CoA synthesis in Akkermansia sp KLE1797
Subsystem of AGORA2 Akkermansia sp KLE1797, a genome-scale metabolic model of Akkermansia sp KLE1797, version 2.01. It holds 10 reactions and 10 genes.

1. acyl-carrier protein synthase (ACPS1), EC 2.7.8.7
   apoprotein + Coenzyme A → acyl carrier protein + proton + adenosine 3,5-bismonophosphate(4-)  (cytosol)
   Genes: HMPREF3038_RS06160

2. 3-methyl-2-oxobutanoate hydroxymethyltransferase (MOHMT), EC 2.1.2.11
   3-methyl-2-oxobutanoate + Water + 5,10-Methylenetetrahydrofolate → 2-Dehydropantoate + 5,6,7,8-Tetrahydrofolate  (cytosol)
   Genes: HMPREF3038_RS09540

3. 2 dehydropantoate 2 reductase (DPRr), EC 1.1.1.169
   2-Dehydropantoate + proton + Nicotinamide adenine dinucleotide phosphate - reduced ⇌ Nicotinamide adenine dinucleotide phosphate + (R)-Pantoate  (cytosol)
   Genes: HMPREF3038_RS06375 or HMPREF3038_RS06105

4. pantothenate synthase (PANTS), EC 6.3.2.1
   beta-alanine + ATP + (R)-Pantoate → AMP + proton + (R)-Pantothenate + Diphosphate  (cytosol)
   Genes: HMPREF3038_RS07025

5. Pantothenate Kinase (PNTK), EC 2.7.1.33
   ATP + (R)-Pantothenate → D-4-Phosphopantothenate + ADP + proton  (cytosol)
   Genes: HMPREF3038_RS05200

6. Phosphopantothenate-Cysteine Ligase (PPNCL3), EC 6.3.2.-, 6.3.2.5
   D-4-Phosphopantothenate + ATP + L-cysteine → N-((R)-4-Phosphopantothenoyl)-L-cysteine + AMP + proton + Diphosphate  (cytosol)
   Genes: HMPREF3038_RS07380

7. Phosphopantothenoylcysteine Decarboxylase (PPCDC), EC 4.1.1.36
   N-((R)-4-Phosphopantothenoyl)-L-cysteine + proton → Carbon dioxide + Pantetheine 4-phosphate  (cytosol)
   Genes: HMPREF3038_RS07380 and (HMPREF3038_RS07380 or HMPREF3038_RS07340)

8. Phosphopantetheine Adenylyltransferase (Ec 2.7.7.3) (PTPAT)
   ATP + proton + Pantetheine 4-phosphate → Dephospho-CoA + Diphosphate  (cytosol)
   Genes: HMPREF3038_RS11020

9. Dephospho Coenzyme A Kinase (DPCOAK), EC 2.7.1.24
   ATP + Dephospho-CoA → ADP + Coenzyme A + proton  (cytosol)
   Genes: HMPREF3038_RS00200

10. (R)-4-Phosphopantothenate:L-Cysteine Ligase Ec:6.3.2.5 (r0671)
   D-4-Phosphopantothenate + CTP + L-cysteine → N-((R)-4-Phosphopantothenoyl)-L-cysteine + CMP + proton + Diphosphate  (cytosol)
   Genes: HMPREF3038_RS07380

Genes: HMPREF3038_RS06160, HMPREF3038_RS00200, HMPREF3038_RS06375, HMPREF3038_RS06105, HMPREF3038_RS09540, HMPREF3038_RS07025, HMPREF3038_RS05200, HMPREF3038_RS07380, HMPREF3038_RS07340, HMPREF3038_RS11020